# Cardiolipin Biosynthesis CL(i-12:0/i-12:0/a-21:0/i-22:0)[rac] (SMP0376227)

Organism: Homo sapiens
Category: Metabolite Pathway / Metabolic

## Summary
Cardiolipin (CL) is an important component of the inner mitochondrial membrane where it constitutes about 20% of the total lipid composition. It is essential for the optimal function of numerous enzymes that are involved in mitochondrial energy metabolism (Wikipedia). Cardiolipin biosynthesis occurs mainly in the mitochondria, but there also exists an alternative synthesis route for CDP-diacylglycerol that takes place in the endoplasmic reticulum. This second route may supplement this pathway. All membrane-localized enzymes are coloured dark green in the image. First, dihydroxyacetone phosphate (or glycerone phosphate) from glycolysis is used by the cytosolic enzyme glycerol-3-phosphate dehydrogenase [NAD(+)] to synthesize sn-glycerol 3-phosphate. Second, the mitochondrial outer membrane enzyme glycerol-3-phosphate acyltransferase esterifies an acyl-group to the sn-1 position of sn-glycerol 3-phosphate to form 1-acyl-sn-glycerol 3-phosphate (lysophosphatidic acid or LPA). Third, the enzyme 1-acyl-sn-glycerol-3-phosphate acyltransferase converts LPA into phosphatidic acid (PA or 1,2-diacyl-sn-glycerol 3-phosphate) by esterifying an acyl-group to the sn-2 position of the glycerol backbone. PA is then transferred to the inner mitochondrial membrane to continue cardiolipin synthesis. Fourth, magnesium-dependent phosphatidate cytidylyltransferase catalyzes the conversion of PA into CDP-diacylglycerol. Fifth, CDP-diacylglycerol--glycerol-3-phosphate 3-phosphatidyltransferase synthesizes phosphatidylglycerophosphate (PGP). Sixth, phosphatidylglycerophosphatase and protein-tyrosine phosphatase dephosphorylates PGP to form phosphatidylglycerol (PG). Last, cardiolipin synthase catalyzes the synthesis of cardiolipin by transferring a phosphatidyl group from a second CDP-diacylglycerol to PG. It requires a divalent metal cation cofactor.

## Reactions among these elements
1. Dihydroxyacetone phosphate + NADH => Glycerol 3-phosphate + NAD; catalysed by Glycerol-3-phosphate dehydrogenase [NAD(+)], cytoplasmic (GPD1)
2. Isododecanoyl-CoA + Glycerol 3-phosphate => Coenzyme A + LysoPA(i-12:0/0:0); catalysed by Glycerol-3-phosphate acyltransferase (GPAM)
3. LysoPA(i-12:0/0:0) + Isododecanoyl-CoA => PA(i-12:0/i-12:0) + Coenzyme A; catalysed by 1-Acyl-sn-glycerol-3-phosphate acyltransferase epsilon (AGPAT5)
4. Cytidine triphosphate + PA(i-12:0/i-12:0) => Pyrophosphate + CDP-DG(i-12:0/i-12:0); catalysed by Phosphatidate cytidylyltransferase 2 (CDS2)
5. CDP-DG(i-12:0/i-12:0) + Glycerol 3-phosphate => PGP(i-12:0/i-12:0) + Cytidine monophosphate; catalysed by CDP-diacylglycerol--glycerol-3-phosphate 3-phosphatidyltransferase, mitochondrial (PGS1)

## Proteins
Glycerol-3-phosphate dehydrogenase [NAD(+)], cytoplasmic (GPD1, P21695); 1-Acyl-sn-glycerol-3-phosphate acyltransferase epsilon (AGPAT5, Q9NUQ2); Phosphatidate cytidylyltransferase 2 (CDS2, O95674); CDP-diacylglycerol--glycerol-3-phosphate 3-phosphatidyltransferase, mitochondrial (PGS1, Q32NB8); Phosphatidylglycerophosphatase and protein-tyrosine phosphatase 1 (PTPMT1, Q8WUK0); Cardiolipin synthase (CRLS1, Q9UJA2); Glycerol-3-phosphate acyltransferase

## Genes in the diagram
GPAM

## Metabolites
CDP-DG(a-21:0/i-22:0); CDP-DG(i-12:0/i-12:0); Coenzyme A; Cytidine monophosphate; Cytidine triphosphate; Dihydroxyacetone phosphate; Glycerol 3-phosphate; Hydrogen Ion; Isododecanoyl-CoA; LysoPA(i-12:0/0:0); NAD; NADH; PA(i-12:0/i-12:0); PG(16:0/16:0); PGP(i-12:0/i-12:0); Phosphate; Pyrophosphate; Water

## References
PMID 16678169, PMID 21173190, PMID 22409430, PMID 16460752, PMID 24549054, PMID 7772607, PMID 14702039, PMID 17974005